GCA_003697165.2 (dienerlab/2026_strain_course): fatty acid biosynthesis initiation I
Organism: an organism or community that the file does not name
13 reactions and 12 genes.

1. Acetyl-CoA carbon-dioxide ligase, EC 2.1.3.15
   Acetyl-CoA + carboxybiotin -> Malonyl-CoA + BIOT  (cytosol)
   Genes: CP033092_2_1525 and CP033092_2_3584

2. Malonyl-CoA:[acyl-carrier-protein] S-malonyltransferase, EC 2.3.1.85, 2.3.1.86
   Malonyl-CoA + ACP -> CoA + Malonyl-acyl-carrierprotein-  (cytosol)
   Genes: CP033092_2_2089 or CP033092_2_2184 or CP033092_2_2791 or CP033092_2_3733 or CP033092_2_735

3. Octanoyl-[acyl-carrier protein]:malonyl-[acyl-carrier-protein] C-acyltransferase (decarboxylating), EC 2.3.1.179, 2.3.1.41
   H+ + Octanoyl-ACP + Malonyl-acyl-carrierprotein- -> CO2 + 3-oxodecanoyl-acp + ACP  (cytosol)
   Genes: CP033092_2_1518 or CP033092_2_2089 or CP033092_2_2184 or CP033092_2_2788 or CP033092_2_2792 or CP033092_2_3733 or CP033092_2_735

4. acetyl-CoA:[acyl-carrier-protein] S-acetyltransferase, EC 2.3.1.85, 2.3.1.86
   Acetyl-CoA + ACP <-> CoA + Acetyl-ACP  (cytosol)
   Genes: CP033092_2_2089 or CP033092_2_2184 or CP033092_2_2792 or CP033092_2_3733 or CP033092_2_735

5. Acyl-[acyl-carrier-protein]:malonyl-[acyl-carrier-protein] C-acyltransferase (decarboxylating), EC 2.3.1.179, 2.3.1.41
   H+ + Malonyl-acyl-carrierprotein- + Acetyl-ACP -> CO2 + Acetoacetyl-ACP + ACP  (cytosol)
   Genes: CP033092_2_1518 or CP033092_2_2089 or CP033092_2_2184 or CP033092_2_2788 or CP033092_2_2792 or CP033092_2_3733 or CP033092_2_735

6. Tetradecanoyl-[acyl-carrier protein]:malonyl-[acyl-carrier-protein] C-acyltransferase (decarboxylating), EC 2.3.1.179, 2.3.1.41
   H+ + Myristoyl-ACP + Malonyl-acyl-carrierprotein- -> CO2 + 3-oxohexadecanoyl-acp + ACP  (cytosol)
   Genes: CP033092_2_1518 or CP033092_2_2089 or CP033092_2_2184 or CP033092_2_2788 or CP033092_2_2792 or CP033092_2_3733 or CP033092_2_735

7. dodecanoyl-[acyl-carrier-protein]:malonyl-[acyl-carrier-protein] C-acyltransferase (decarboxylating), EC 2.3.1.179, 2.3.1.41
   H+ + Dodecanoyl-ACP + Malonyl-acyl-carrierprotein- -> CO2 + 3-oxotetradecanoyl-acp + ACP  (cytosol)
   Genes: CP033092_2_1518 or CP033092_2_2089 or CP033092_2_2184 or CP033092_2_2788 or CP033092_2_2792 or CP033092_2_3733 or CP033092_2_735

8. butyryl-[acyl-carrier protein]:malonyl-[acyl-carrier-protein] C-acyltransferase (decarboxylating), EC 2.3.1.179, 2.3.1.41
   H+ + Butyryl-ACP + Malonyl-acyl-carrierprotein- -> CO2 + 3-Oxohexanoyl-[acp] + ACP  (cytosol)
   Genes: CP033092_2_1518 or CP033092_2_2089 or CP033092_2_2184 or CP033092_2_2788 or CP033092_2_2792 or CP033092_2_3733 or CP033092_2_735

9. Decanoyl-[acyl-carrier protein]:malonyl-[acyl-carrier-protein] C-acyltransferase (decarboxylating), EC 2.3.1.179, 2.3.1.41
   H+ + Decanoyl-ACP + Malonyl-acyl-carrierprotein- -> CO2 + 3-oxododecanoyl-acp + ACP  (cytosol)
   Genes: CP033092_2_1518 or CP033092_2_2089 or CP033092_2_2184 or CP033092_2_2788 or CP033092_2_2792 or CP033092_2_3733 or CP033092_2_735

10. hexanoyl-[acyl-carrier protein]:malonyl-[acyl-carrier-protein] C-acyltransferase (decarboxylating), EC 2.3.1.179, 2.3.1.41
   H+ + Hexanoyl-ACP + Malonyl-acyl-carrierprotein- -> CO2 + 3-oxooctanoyl-acp + ACP  (cytosol)
   Genes: CP033092_2_1518 or CP033092_2_2089 or CP033092_2_2184 or CP033092_2_2788 or CP033092_2_2792 or CP033092_2_3733 or CP033092_2_735

11. beta-ketoacyl-ACP synthase (2), EC 2.3.1.180
   H+ + Acetyl-CoA + Malonyl-acyl-carrierprotein- -> CO2 + CoA + Acetoacetyl-ACP  (cytosol)
   Genes: CP033092_2_2792

12. Acetyl-CoA:carbon-dioxide ligase (ADP-forming), EC 2.1.3.15
   Acetyl-CoA + Carboxybiotin-carboxyl-carrier protein -> Malonyl-CoA + Holo-[carboxylase]  (cytosol)
   Genes: CP033092_2_1525 and CP033092_2_3584

13. dTDP-4-amino-4,6-dideoxy-D-glucose acetyltransferase, EC 2.3.1.39
   Acetyl-CoA + dTDP-4-amino-4,6-dideoxy-D-galactose -> H+ + CoA + dTDP-4-acetamido-4,6-dideoxy-D-galactose  (cytosol)
   Genes: CP033092_2_1054 or CP033092_2_2791 or CP033092_2_4512